One subsystem of BbovisT2Bo (maureencarey/paradigm), a genome-scale metabolic model of an organism or community that the file does not name: 18 reactions and 18 genes.
The model file names no subsystems; reactions are grouped by the subsystem or pathway that their identifiers have in BiGG, VMH, KEGG or MetaCyc, so a group may be only a fragment of its pathway.

1. 3  5  cyclic nucleotide phosphodiesterase
   3 5 Cyclic CMP + H2O → CMP + H+  (cytosol)
   Genes: BBOV_IV006510-t26_1-p1
   MetaNetX MNXR102424

2. Aspartate carbamoyltransferase, EC 2.1.3.2
   L-Aspartate + Carbamoyl phosphate → N-Carbamoyl-L-aspartate + H+ + Phosphate  (cytosol)
   Genes: BBOV_I003660-t26_1-p1 or BBOV_III003590-t26_1-p1
   Rhea 20016, 20015; KEGG R01397; MetaNetX MNXR96080

3. CTP synthase (glutamine), EC 6.3.4.2
   ATP + L-Glutamine + H2O + UTP → ADP + CTP + L-Glutamate + 2 H+ + Phosphate  (cytosol)
   Genes: BBOV_II005340-t26_1-p1
   Rhea 26428, 26426; KEGG R00573; MetaNetX MNXR96945

4. Dihydoorotic acid dehydrogenase (quinone8)
   (S)-Dihydroorotate + Ubiquinone-8 → Orotate + Ubiquinol-8  (cytosol)
   Genes: BBOV_II007190-t26_1-p1
   Rhea 28689, 28688; MetaNetX MNXR97418

5. 3  5  cyclic nucleotide phosphodiesterase
   3 5 Cyclic IMP + H2O → H+ + IMP  (cytosol)
   Genes: BBOV_IV006510-t26_1-p1
   MetaNetX MNXR102423

6. IMP dehydrogenase, EC 1.1.1.205
   H2O + IMP + Nicotinamide adenine dinucleotide → H+ + Nicotinamide adenine dinucleotide - reduced + Xanthosine 5'-phosphate  (cytosol)
   Genes: BBOV_IV005560-t26_1-p1 or BBOV_IV006900-t26_1-p1
   Rhea 11709, 11711; KEGG R01130; MetaNetX MNXR100830

7. GMP synthase, EC 6.3.5.2
   ATP + Ammonium + Xanthosine 5'-phosphate → AMP + GMP + 2 H+ + Diphosphate  (cytosol)
   Genes: BBOV_IV009110-t26_1-p1
   Rhea 18304, 18302; KEGG R01230; MetaNetX MNXR100383

8. GMP reductase, EC 1.7.1.7
   GMP + 2 H+ + Nicotinamide adenine dinucleotide phosphate - reduced → IMP + Nicotinamide adenine dinucleotide phosphate + Ammonium  (cytosol)
   Genes: BBOV_IV005560-t26_1-p1
   Rhea 17185, 17186; KEGG R01134; MetaNetX MNXR100382

9. Adenylosuccinate synthase, EC 6.3.4.4
   L-Aspartate + GTP + IMP → N6-(1,2-Dicarboxyethyl)-AMP + GDP + 2 H+ + Phosphate  (cytosol)
   Genes: BBOV_II004950-t26_1-p1
   Rhea 15756, 15753; KEGG R01135; MetaNetX MNXR95495

10. Adenylsuccinate lyase, EC 4.3.2.2
   N6-(1,2-Dicarboxyethyl)-AMP → AMP + Fumarate  (cytosol)
   Genes: BBOV_III000760-t26_1-p1
   Rhea 16854, 16853; KEGG R01083; MetaNetX MNXR95493

11. Guanylate kinase  GMPdATP, EC 2.7.4.8
   DATP + GMP → DADP + GDP  (cytosol)
   Genes: BBOV_II006160-t26_1-p1
   MetaNetX MNXR100145

12. GMP synthase, EC 6.3.5.2
   ATP + L-Glutamine + H2O + Xanthosine 5'-phosphate → AMP + L-Glutamate + GMP + 2 H+ + Diphosphate  (cytosol)
   Genes: BBOV_IV009110-t26_1-p1
   Rhea 11680, 11682; KEGG R01231; MetaNetX MNXR100384

13. Adenylosuccinate lyase, EC 4.3.2.2
   (S)-2-[5-Amino-1-(5-phospho-D-ribosyl)imidazole-4-carboxamido]succinate → 5-Amino-1-(5-Phospho-D-ribosyl)imidazole-4-carboxamide + Fumarate  (cytosol)
   Genes: BBOV_III000760-t26_1-p1
   MetaNetX MNXR95494

14. Dihydroorotic acid (menaquinone-8)
   (S)-Dihydroorotate + Menaquinone 8 → Menaquinol 8 + Orotate  (cytosol)
   Genes: BBOV_II007190-t26_1-p1
   Rhea 29200, 29202; MetaNetX MNXR97421

15. Dihydroorotase, EC 3.5.2.3
   (S)-Dihydroorotate + H2O → N-Carbamoyl-L-aspartate + H+  (cytosol)
   Genes: BBOV_III003590-t26_1-p1 or BBOV_III009670-t26_1-p1
   Rhea 24298, 24297; KEGG R01993; MetaNetX MNXR97428

16. Orotate phosphoribosyltransferase, EC 2.4.2.10
   Orotidine 5'-phosphate + Diphosphate → Orotate + 5-Phospho-alpha-D-ribose 1-diphosphate  (cytosol)
   Genes: BBOV_IV000530-t26_1-p1
   Rhea 10382, 10380; KEGG R01870; MetaNetX MNXR102231

17. 3  5  cyclic nucleotide phosphodiesterase, EC 3.1.4.17
   3 5 Cyclic dAMP + H2O → DAMP + H+  (cytosol)
   Genes: BBOV_IV006510-t26_1-p1
   MetaNetX MNXR102422

18. YUMP synthetase
   Alpha-D-Ribose 5-phosphate + Uracil → H2O + Pseudouridine 5 phosphate C9H11N2O9P  (cytosol)
   Genes: BBOV_II003150-t26_1-p1 or BBOV_II005520-t26_1-p1 or BBOV_III005490-t26_1-p1 or BBOV_III005720-t26_1-p1 or BBOV_IV012080-t26_1-p1
   MetaNetX MNXR103310

Genes: BBOV_IV005560-t26_1-p1, BBOV_IV006900-t26_1-p1, BBOV_IV006510-t26_1-p1, BBOV_IV009110-t26_1-p1, BBOV_III000760-t26_1-p1, BBOV_I003660-t26_1-p1, BBOV_III003590-t26_1-p1, BBOV_II005340-t26_1-p1, BBOV_II006160-t26_1-p1, BBOV_II004950-t26_1-p1, BBOV_II007190-t26_1-p1, BBOV_III009670-t26_1-p1, BBOV_IV000530-t26_1-p1, BBOV_II003150-t26_1-p1, BBOV_II005520-t26_1-p1, BBOV_III005490-t26_1-p1, BBOV_III005720-t26_1-p1, BBOV_IV012080-t26_1-p1

Subsystem: Purine and Pyrimidine Biosynthesis